Terpenoid backbone biosynthesis - Colwellia sp. Arc7-D
KEGG pathway cola00900
Organism: Colwellia sp. Arc7-D (Prokaryotes > Bacteria > other Gammaproteobacteria > Colwellia)
Genes are placed on KEGG's reference pathway by orthology. The organism may not use every step.
Only part of this genome's gene assignments is listed here.
Class: Metabolism > Metabolism of terpenoids and polyketides

[Reactions]
Acetyl-CoA <=> Acetoacetyl-CoA. 2 Acetyl-CoA <=> CoA + Acetoacetyl-CoA (R00238, EC 2.3.1.9). Catalysed by acetyl-CoA C-acetyltransferase: DBO93_09050, DBO93_10890.
trans,trans-Farnesyl diphosphate => di-trans,poly-cis-Undecaprenyl diphosphate. trans,trans-Farnesyl diphosphate + 8 Isopentenyl diphosphate <=> di-trans,poly-cis-Undecaprenyl diphosphate + 8 Diphosphate (R06447, EC 2.5.1.31). Catalysed by undecaprenyl diphosphate synthase: DBO93_07035.
trans,trans-Farnesyl diphosphate => all-trans-Octaprenyl diphosphate. trans,trans-Farnesyl diphosphate + 5 Isopentenyl diphosphate <=> all-trans-Octaprenyl diphosphate + 5 Diphosphate (R09248, EC 2.5.1.90). Catalysed by octaprenyl-diphosphate synthase: DBO93_03215.
